Reactions with no subsystem in Bacteroides sp 3 1 33FAA
Subsystem of AGORA2 Bacteroides sp 3 1 33FAA, a genome-scale metabolic model of Bacteroides sp 3 1 33FAA, version 2.01. It holds 10 reactions and 2 genes.

1. ATP synthase (four protons for one ATP), periplasmatic (ATPS4pp)
   ADP [cytosol] + 4 H+ [periplasm] + phosphate [cytosol] => ATP [cytosol] + H2O [cytosol] + 3 H+ [cytosol]

2. cytochrome oxidase bd (ubiquinol-8: 2 protons), periplasmatic (CYTBDpp)
   2 H+ [cytosol] + 0.5 O2 [cytosol] + Ubiquinol-8 [cytosol] => H2O [cytosol] + 2 H+ [periplasm] + Ubiquinone-8 [cytosol]

3. hydrogen:ferredoxin oxidoreductase (HYD4), EC 1.12.7.2
   Reduced ferredoxin => Oxidized ferredoxin + Hydrogen  (cytosol)

4. hydrogenase (ubiquinone-8: 2 protons), periplasmatic (HYD1pp)
   Hydrogen [cytosol] + 2 H+ [cytosol] + Ubiquinone-8 [cytosol] => 2 H+ [periplasm] + Ubiquinol-8 [cytosol]

5. NADH dehydrogenase (ubiquinone-8 ) (NADH5), EC 1.6.5.3
   H+ + NADH + Ubiquinone-8 => NAD+ + Ubiquinol-8  (cytosol)
   Genes: 457391.3.peg.13 or 457391.3.peg.688

6. NADH dehydrogenase (ubiquinone-8 & 3.5 protons), periplasmatic (NADH6pp)
   4.5 H+ [cytosol] + NADH [cytosol] + Ubiquinone-8 [cytosol] => 3.5 H+ [periplasm] + NAD+ [cytosol] + Ubiquinol-8 [cytosol]

7. NADH dehydrogenase (demethylmenaquinone-8 & 0 protons) (NADH9), EC 1.6.5.3
   2-Demethylmenaquinone 8 + H+ + NADH => 2-Demethylmenaquinol 8 + NAD+  (cytosol)
   Genes: 457391.3.peg.13 or 457391.3.peg.688

8. biomass525
   0.0078094 acyl carrier protein + 0.092476 Peptidoglycan polymer (n subunits) + 0.50006 L-alanine + 0.0078094 S-Adenosyl-L-methionine + 0.28827 L-arginine + 0.23468 L-asparagine + 0.23468 L-aspartate + 40.1701 ATP + 0.0078094 calcium(2+) + 0.0078094 Chloride + 0.0078094 CoA + 0.0078094 Co2+ + 0.025039 core oligosaccharide lipid A + 0.12988 CTP + 0.0078094 Cu2+ + 0.08898 L-cysteine + 0.011747 dATP + 0.011747 dCTP + 0.011747 dGTP + DNA replication + 0.02504 dTDP-L-rhamnose + 0.011747 dTTP + 0.0078094 FAD + 0.0078094 Fe2+ + 0.0078094 Fe3+ + 0.25601 L-glutamine + 0.25601 L-glutamate + 0.5958 Glycine + 0.2091 GTP + 34.7965 H2O + 0.092623 L-histidine + 0.28255 L-isoleucine + 0.0078094 potassium + 0.02504 KDO(2)-lipid IV(A) with laurate + 0.43866 L-leucine + 0.33355 L-lysine + 0.14934 L-methionine + 0.0078094 magnesium + 0.0078094 Mn2+ + 0.0078094 NAD+ + 0.0078094 NADP+ + 0.18056 L-phenylalanine + 0.21543 L-proline + Protein biosynthesis + 0.0078094 Pyridoxal 5-phosphate + 0.0078094 Riboflavin + RNA transcription + 0.2097 L-serine + 0.0078094 sulfate + 0.24665 L-threonine + 0.055157 L-tryptophan + 0.13425 L-tyrosine + 0.092476 Undecaprenyl diphosphate + 0.14027 UTP + 0.4116 L-valine + 0.0078094 Zinc => 0.092476 Peptidoglycan polymer (n-1 subunits) + 40 ADP + 0.0078094 apoprotein + Produced biomass + 40 H+ + 39.9922 phosphate + 0.6024 Diphosphate  (cytosol)

9. cytochrome oxidase bd (menaquinol-8: 2 protons), periplasmatic (CYTBD2pp)
   2 H+ [cytosol] + Menaquinol 8 [cytosol] + 0.5 O2 [cytosol] => H2O [cytosol] + 2 H+ [periplasm] + Menaquinone 8 [cytosol]

10. NADH dehydrogenase (menaquinone-8 & 0 protons) (NADH10), EC 1.6.5.3
   H+ + Menaquinone 8 + NADH => Menaquinol 8 + NAD+  (cytosol)
   Genes: 457391.3.peg.13 or 457391.3.peg.688